Path2Models BMID000000140864: Tyrosine metabolism
Organism: Methylobacterium populi (strain ATCC BAA-705 / NCIMB 13946 / BJ001)
19 reactions and 15 genes.
The model assigns no subsystems; reactions are grouped by the KEGG pathway of their KEGG reaction, so a group may be only a fragment of its pathway. Arrows are two-way because the pipeline did not curate directions.

- 2 H(+) + NADH(2-) + succinate(2-) <=> 4-oxobutanoate + H2O + NAD(+) in the intracellular. Succinate-semialdehyde:NAD+ oxidoreductase (EC 1.2.1.16, 1.2.1.24), encoded by MPOP_RS23325. KEGG R00713.
- 2 H(+) + succinate(2-) + NADPH <=> 4-oxobutanoate + H2O + NADP(+) in the intracellular. Succinate-semialdehyde:NADP+ oxidoreductase (EC 1.2.1.16, 1.2.1.79), encoded by MPOP_RS23325. KEGG R00714.
- 3-maleylpyruvate <=> 3-fumarylpyruvate in the intracellular. 3-Maleylpyruvate cis-trans-isomerase (EC 5.2.1.2, 5.2.1.4), encoded by maiA. KEGG R03868.
- H2O + 3-fumarylpyruvate <=> H(+) + pyruvate + fumarate(2-) in the intracellular. 3-fumarylpyruvate fumarylhydrolase (EC 3.7.1.-, 3.7.1.20, 3.7.1.5), encoded by MPOP_RS18260. KEGG R01085.
- H2O + 4-fumarylacetoacetate(2-) <=> H(+) + acetoacetate + fumarate(2-) in the intracellular. 4-fumarylacetoacetate fumarylhydrolase (EC 3.7.1.2), encoded by fahA or MetaCyc_GHMI_2143_MONOMER or MetaCyc_GHMI_3729_MONOMER or MetaCyc_GHMI_1073_MONOMER. KEGG R01364.
- pyruvate + L-tyrosine zwitterion <=> 3-(4-hydroxyphenyl)pyruvate + L-alanine zwitterion in the intracellular. L-tyrosine:pyruvate aminotransferase (EC 2.6.1.58), encoded by hisC or MPOP_RS10140. KEGG R09254.
- 2-oxoglutarate + L-tyrosine zwitterion <=> 3-(4-hydroxyphenyl)pyruvate + L-glutamate in the intracellular. L-tyrosine:2-oxoglutarate aminotransferase (EC 2.6.1.1, 2.6.1.5, 2.6.1.57, 2.6.1.9), encoded by MPOP_RS10140 or hisC. KEGG R00734.
- H(+) + H2O + dioxygen + L-tyrosine zwitterion <=> H(+) + NH4(+) + 3-(4-hydroxyphenyl)pyruvate + hydrogen peroxide in the intracellular. L-Tyrosine:oxygen oxidoreductase (deaminating) (EC 1.4.3.2), encoded by hisC or MPOP_RS10140. KEGG R00729.
- CO(2) + homogentisate <=> 3-(4-hydroxyphenyl)pyruvate + dioxygen in the intracellular. 4-Hydroxyphenylpyruvate:oxygen oxidoreductase (hydroxylating,decarboxylating) (EC 1.13.11.27), no gene assigned. KEGG R02521.
- H2O + dioxygen + L-Normetanephrine <=> NH4(+) + 3-methoxy-4-hydroxyphenylglycolaldehyde + hydrogen peroxide in the intracellular. L-Normetanephrine:oxygen oxidoreductase (deaminating) (copper-containing) (EC 1.4.3.4), encoded by MPOP_RS01535. KEGG R04893.
- H(+) + H2O + dioxygen + Metanephrine <=> H(+) + 3-methoxy-4-hydroxyphenylglycolaldehyde + hydrogen peroxide + methylammonium in the intracellular. L-Metanephrine:oxygen oxidoreductase (deaminating) (flavin-containing) (EC 1.4.3.4), encoded by MPOP_RS01535. KEGG R04894.
- H2O + R-adrenaline + dioxygen <=> 3,4-dihydroxymandelaldehyde + hydrogen peroxide + methylammonium in the intracellular. 4-[(1R)-1-Hydroxy-2-(methylamino)ethyl]-1,2-benzenediol:oxygen oxidoreductase(deaminating)(flavin-containing) (EC 1.4.3.4), encoded by MPOP_RS01535. KEGG R02919.
- H(+) + H2O + dioxygen + noradrenaline <=> H(+) + NH4(+) + 3,4-dihydroxymandelaldehyde + hydrogen peroxide in the intracellular. 4-[(1R)-2-Amino-1-hydroxyethyl]-1,2-benzenediol:oxygen oxidoreductase(deaminating)(flavin-containing) (EC 1.4.3.4), encoded by MPOP_RS01535. KEGG R02532.
- H2O + dopamine + dioxygen <=> 3,4-dihydroxyphenylacetaldehyde + NH4(+) + hydrogen peroxide in the intracellular. 4-(2-Aminoethyl)-1,2-benzenediol:oxygen oxidoreductase(deaminating)(flavin-containing) (EC 1.4.3.21, 1.4.3.4, 1.4.3.6, 1.4.9.2), encoded by MPOP_RS01535. KEGG R04300.
- H2O + 3-methoxytyramine + dioxygen <=> NH4(+) + hydrogen peroxide + (4-hydroxy-3-methoxyphenyl)acetaldehyde in the intracellular. 3-Methoxytyramine:oxygen oxidoreductase (deaminating) (copper-containing) (EC 1.4.3.4), encoded by MPOP_RS01535. KEGG R04890.
- H2O + dioxygen + tyramine <=> NH4(+) + hydrogen peroxide + (4-hydroxyphenyl)acetaldehyde in the intracellular. Tyramine:oxygen oxidoreductase(deaminating)(flavin-containing) (EC 1.4.3.21, 1.4.3.22, 1.4.3.4, 1.4.3.6, 1.4.9.2), encoded by MPOP_RS01535. KEGG R02382.
- H(+) + 4-maleylacetoacetate <=> homogentisate + dioxygen in the intracellular. Homogentisate:oxygen 1,2-oxidoreductase (decyclizing) (EC 1.13.11.5), encoded by hmgA or MetaCyc_GHMI_1071_MONOMER. KEGG R02519.
- 4-maleylacetoacetate <=> 4-fumarylacetoacetate(2-) in the intracellular. 4-Maleylacetoacetate cis-trans-isomerase (EC 5.2.1.2), encoded by maiA or MetaCyc_GHMI_1074_MONOMER or MetaCyc_GHMI_2814_MONOMER. KEGG R03181.
- H(+) + S-adenosyl-L-homocysteine + Hordenine <=> S-adenosyl-L-methionine + N-methyltyraminium in the intracellular. R03943 (EC 2.1.1.-), encoded by MPOP_RS18105. KEGG R03943.

Genes: MPOP_RS23325, MPOP_RS01535, maiA, MetaCyc_GHMI_1074_MONOMER, MetaCyc_GHMI_2814_MONOMER, hmgA, MetaCyc_GHMI_1071_MONOMER, MPOP_RS10140, hisC, MPOP_RS18105, fahA, MetaCyc_GHMI_2143_MONOMER, MetaCyc_GHMI_3729_MONOMER, MetaCyc_GHMI_1073_MONOMER, MPOP_RS18260